Lipopolysaccharide Biosynthesis / Recycling in Escherichia coli (genome 562.19642)
Subsystem of BiGGr 562_19642, a genome-scale metabolic model of Escherichia coli (genome 562.19642). It holds 72 reactions and 46 genes.
The model file names no subsystems; reactions are grouped by the subsystem or pathway that their identifiers have in BiGG, VMH, KEGG or MetaCyc, so a group may be only a fragment of its pathway.

reaction | equation | compartment | EC | gene rule | PMID
sedoheptulose 7-phosphate isomerase | sedoheptulose 7-phosphate(2-) -> D-glycero-D-manno-heptose 7-phosphate(2-) | cytosol | 5.3.1.28 | KEBJDGKG_00245 | -
D-glycero-D-manno-heptose 7-phosphate kinase | ATP(4-) + D-glycero-D-manno-heptose 7-phosphate(2-) -> ADP(3-) + D-glycero-beta-D-manno-heptose 1,7-bisphosphate(4-) + hydron | cytosol | - | KEBJDGKG_03285 | -
D-glycero-D-manno-heptose 1,7-bisphosphate phosphatase | D-glycero-beta-D-manno-heptose 1,7-bisphosphate(4-) + H2O -> D-glycero-beta-D-manno-heptose 1-phosphate(2-) + phosphate | cytosol | - | KEBJDGKG_00197 | -
D-glycero-D-manno-hepose 1-phosphate adenyltransferase | ATP(4-) + D-glycero-beta-D-manno-heptose 1-phosphate(2-) + hydron -> ADP-D-glycero-beta-D-manno-heptose(2-) + diphosphate(3-) | cytosol | 2.7.7.70 | KEBJDGKG_03285 | -
ADP-D-glycero-D-manno-heptose epimerase | ADP-D-glycero-beta-D-manno-heptose(2-) -> ADP-L-glycero-beta-D-manno-heptose(2-) | cytosol | 5.1.3.20 | KEBJDGKG_03852 | -
heptosyltransferase I (LPS core synthesis) | ADP-L-glycero-beta-D-manno-heptose(2-) + (Kdo)2-lipid A(6-) (E. coli) -> ADP(3-) + hydron + heptosyl-(KDO)2-lipid A(6-) | cytosol | 2.4 | KEBJDGKG_03854 | -
Heptosyltransferase II (LPS core synthesis) | ADP-L-glycero-beta-D-manno-heptose(2-) + heptosyl-(KDO)2-lipid A(6-) -> Heptosyl-heptosyl-kdo2-lipidA + ADP(3-) + hydron | cytosol | - | KEBJDGKG_03853 | -
LPS heptose kinase I (LPS core synthesis) | Heptosyl-heptosyl-kdo2-lipidA + ATP(4-) -> Phospho-heptosyl-heptosyl-kdo2-lipidA + ADP(3-) + hydron | cytosol | - | KEBJDGKG_03861 | -
Heptosyltransferase III (LPS core synthesis) | Phospho-heptosyl-heptosyl-kdo2-lipidA + ADP-L-glycero-beta-D-manno-heptose(2-) -> Heptosyl-phospho-heptosyl-heptosyl-kdo2-lipidA + ADP(3-) + hydron | cytosol | - | KEBJDGKG_03863 | -
LPS heptose kinase II (LPS core synthesis) | Heptosyl-phospho-heptosyl-heptosyl-kdo2-lipidA + ATP(4-) -> Phospho-heptosyl-phospho-heptosyl-heptosyl-kdo2-lipidA + ADP(3-) + hydron | cytosol | - | GAP | -
3-deoxy-D-manno-octulosonic acid transferase III (LPS core biosynthesis) | Phospho-heptosyl-phospho-heptosyl-heptosyl-kdo2-lipidA + CMP-3-deoxy-beta-D-manno-octulosonate(2-) -> Kdo-phospho-heptosyl-phospho-heptosyl-heptosyl-kdo2-lipidA + cytidine 5'-monophosphate(2-) + hydron | cytosol | - | GAP | -
Rhamnosyltransferase I (LPS core biosynthesis) | Kdo-phospho-heptosyl-phospho-heptosyl-heptosyl-kdo2-lipidA + dTDP-6-deoxy-beta-L-mannose(2-) -> Inner core oligosaccharide lipid A (E coli) + dTDP(3-) + hydron | cytosol | - | GAP | -
Glucosyltransferase I (LPS core synthesis) | Inner core oligosaccharide lipid A (E coli) + UDP-alpha-D-glucose(2-) -> Glucosyl-inner core oligosaccharide lipid A + hydron + UDP(3-) | cytosol | - | KEBJDGKG_03862 | -
Galactosyltransferase I (LPS core synthesis) | Glucosyl-inner core oligosaccharide lipid A + UDP-alpha-D-glucose(2-) -> Galactosyl-glucosyl-inner core oligosaccharide lipid A + hydron + UDP(3-) | cytosol | - | GAP | -
Glucosyltransferase II (LPS core synthesis) | Galactosyl-glucosyl-inner core oligosaccharide lipid A + UDP-alpha-D-glucose(2-) -> Glucosyl-galactosyl-glucosyl-inner core oligosaccharide lipid A + hydron + UDP(3-) | cytosol | - | GAP | -
Glucosyltransferase III (LPS core synthesis) | Glucosyl-galactosyl-glucosyl-inner core oligosaccharide lipid A + UDP-alpha-D-glucose(2-) -> Glucosyl-glucosyl-galactosyl-glucosyl-inner core oligosaccharide lipid A + hydron + UDP(3-) | cytosol | - | GAP | -
Heptosyltransferase IV (LPS core synthesis) | Glucosyl-glucosyl-galactosyl-glucosyl-inner core oligosaccharide lipid A + ADP-L-glycero-beta-D-manno-heptose(2-) -> Core oligosaccharide lipid A + ADP(3-) + hydron | cytosol | - | GAP | -
Core oligosaccharide lipid A transport via ABC system (periplasm) | Core oligosaccharide lipid A [cytosol] + ATP(4-) [cytosol] + H2O [cytosol] -> Core oligosaccharide lipid A [periplasm] + ADP(3-) [cytosol] + hydron [cytosol] + phosphate [cytosol] | several | - | KEBJDGKG_00931 | -
4-amino-4-deoxy-L-arabinotransferase (LPS lipid A modification, periplasmic face of membrane)) | Core oligosaccharide lipid A + Undecaprenyl phosphate-4-amino-4-deoxy-L-arabinose -> 4-Amino-4-deoxy-L-arabinose modified core oligosaccharide lipid A + ditrans,polycis-undecaprenyl phosphate(2-) | periplasm | - | KEBJDGKG_02311 | -
Arabinose modified core oligosaccharide lipid A transport via ABC system (periplasm to extracellular) | 4-Amino-4-deoxy-L-arabinose modified core oligosaccharide lipid A [periplasm] + ATP(4-) [cytosol] + H2O [cytosol] -> 4-Amino-4-deoxy-L-arabinose modified core oligosaccharide lipid A [extracellular space] + ADP(3-) [cytosol] + hydron [cytosol] + phosphate [cytosol] | several | - | KEBJDGKG_04520 and KEBJDGKG_04519 and KEBJDGKG_03432 and KEBJDGKG_03434 and KEBJDGKG_03433 and KEBJDGKG_00054 and KEBJDGKG_00614 | -
undecaprenyl phosphate transport (cytoplasm to periplasm) | ditrans,polycis-undecaprenyl phosphate(2-) [periplasm] -> ditrans,polycis-undecaprenyl phosphate(2-) [cytosol] | several | - | - | -
Undecaprenyl phosphate-L-Ara4FN transferase | ditrans,polycis-undecaprenyl phosphate(2-) + UDP-4-deoxy-4-formamido-beta-L-arabinopyranose(2-) -> Undecaprenyl phosphate-4-amino-4-formyl-L-arabinose + UDP(3-) | cytosol | - | KEBJDGKG_02308 | -
Undecaprenyl phosphate-L-Ara4FN formylase | Undecaprenyl phosphate-4-amino-4-formyl-L-arabinose + H2O -> Undecaprenyl phosphate-4-amino-4-deoxy-L-arabinose + formate | cytosol | - | KEBJDGKG_02310 | -
Transport (cytoplasm to periplasm) | Undecaprenyl phosphate-4-amino-4-deoxy-L-arabinose [cytosol] -> Undecaprenyl phosphate-4-amino-4-deoxy-L-arabinose [periplasm] | several | - | KEBJDGKG_02313 and KEBJDGKG_02312 | -
Lipid A core kinase (periplasm) | Core oligosaccharide lipid A + ditrans,polycis-undecaprenyl diphosphate(3-) -> Core oligosaccharide lipid A diphosphate + ditrans,polycis-undecaprenyl phosphate(2-) | periplasm | - | KEBJDGKG_02239 | -
Core oligosaccharide lipid A diphosphate transport via ABC system (periplasm to extracellular) | Core oligosaccharide lipid A diphosphate [periplasm] + ATP(4-) [cytosol] + H2O [cytosol] -> Core oligosaccharide lipid A diphosphate [extracellular space] + ADP(3-) [cytosol] + hydron [cytosol] + phosphate [cytosol] | several | - | KEBJDGKG_04520 and KEBJDGKG_04519 and KEBJDGKG_03432 and KEBJDGKG_03434 and KEBJDGKG_03433 and KEBJDGKG_00054 and KEBJDGKG_00614 | -
Core oligosaccharide lipid A transport via ABC system (periplasm to extracellular) | Core oligosaccharide lipid A [periplasm] + ATP(4-) [cytosol] + H2O [cytosol] -> Core oligosaccharide lipid A [extracellular space] + ADP(3-) [cytosol] + hydron [cytosol] + phosphate [cytosol] | several | - | KEBJDGKG_00614 and KEBJDGKG_03433 and KEBJDGKG_04520 and KEBJDGKG_03434 and KEBJDGKG_03432 and KEBJDGKG_00054 and KEBJDGKG_04519 | -
Core oligosaccharide lipid A:hexadecanoate transferase (n-C16:0) (extracellular membrane) | Core oligosaccharide lipid A + hydron + hexadecanoate -> Hepta-acylated core oligosaccharide lipid A (E. coli) + H2O | extracellular space | - | KEBJDGKG_00596 | -
O16 anitgen (x4) ligase (periplasm) | Core oligosaccharide lipid A + (O16 antigen)x4 undecaprenyl diphosphate -> (O16 antigen)x4 core oligosaccharide lipid A + hydron + ditrans,polycis-undecaprenyl diphosphate(3-) | periplasm | - | GAP | -
O16 antigen (x4) core oligosaccharide lipid A transport via ABC system (periplasm to extracellular) | (O16 antigen)x4 core oligosaccharide lipid A [periplasm] + ATP(4-) [cytosol] + H2O [cytosol] -> (O16 antigen)x4 core oligosaccharide lipid A [extracellular space] + ADP(3-) [cytosol] + hydron [cytosol] + phosphate [cytosol] | several | - | KEBJDGKG_04520 and KEBJDGKG_04519 and KEBJDGKG_03432 and KEBJDGKG_03434 and KEBJDGKG_03433 and KEBJDGKG_00054 and KEBJDGKG_00614 | -
Enterobacterial common antigen (x4) O-antigen ligase (periplasm) | Core oligosaccharide lipid A + (enterobacterial common antigen)x4 undecaprenyl-diphosphate -> (enterobacterial common antigen)x4 core oligosaccharide lipid A + hydron + ditrans,polycis-undecaprenyl diphosphate(3-) | periplasm | - | GAP | -
Enterobacterial common antigen (x4) core oligosaccharide lipid A transport via ABC system (periplasm to extracellular) | (enterobacterial common antigen)x4 core oligosaccharide lipid A [periplasm] + ATP(4-) [cytosol] + H2O [cytosol] -> (enterobacterial common antigen)x4 core oligosaccharide lipid A [extracellular space] + ADP(3-) [cytosol] + hydron [cytosol] + phosphate [cytosol] | several | - | KEBJDGKG_04520 and KEBJDGKG_04519 and KEBJDGKG_03432 and KEBJDGKG_03434 and KEBJDGKG_03433 and KEBJDGKG_00054 and KEBJDGKG_00614 | -
3-deoxy -D-manno-octulosonic -acid 8-phosphate synthase | aldehydo-D-arabinose 5-phosphate(2-) + H2O + phosphonatoenolpyruvate -> 3-deoxy-alpha-D-manno-2-octulosonate-8-phosphate(3-) + phosphate | cytosol | 2.5.1.55 | KEBJDGKG_01266 | -
3-deoxy-manno-octulosonate-8-phosphatase | H2O + 3-deoxy-alpha-D-manno-2-octulosonate-8-phosphate(3-) -> 3-deoxy-alpha-D-manno-oct-2-ulosonate + phosphate | cytosol | 3.1.3.45 | KEBJDGKG_03431 | -
3-deoxy-manno-octulosonate cytidylyltransferase | CTP(4-) + 3-deoxy-alpha-D-manno-oct-2-ulosonate -> CMP-3-deoxy-beta-D-manno-octulosonate(2-) + diphosphate(3-) | cytosol | 2.7.7.38 | KEBJDGKG_00935 | -
3-deoxy-D-manno-octulosonic acid transferase | CMP-3-deoxy-beta-D-manno-octulosonate(2-) + lipid IVA(4-) -> cytidine 5'-monophosphate(2-) + hydron + (KDO)-lipid IVA(5-) | cytosol | 2.4.99.12 | KEBJDGKG_03864 | -
3-deoxy-D-manno-octulosonic acid transferase | CMP-3-deoxy-beta-D-manno-octulosonate(2-) + (KDO)-lipid IVA(5-) -> cytidine 5'-monophosphate(2-) + hydron + (KDO)2-lipid IVA(6-) | cytosol | 2.4.99.13 | KEBJDGKG_03864 | -
Endotoxin Synthesis (lauroyl transferase) | Dodecanoyl-ACP (n-C12:0ACP) + (KDO)2-lipid IVA(6-) -> Acyl carrier protein + KDO(2)-lipid IV(A) with laurate | cytosol | - | KEBJDGKG_01126 | -
UDP-N-acetylglucosamine acyltransferase | (R)-3-Hydroxytetradecanoyl-[acyl-carrier protein] + UDP-N-acetyl-alpha-D-glucosamine(2-) <-> Acyl carrier protein + UDP-3-O-[(3R)-3-hydroxytetradecanoyl]-N-acetylglucosamine(2-) | cytosol | - | KEBJDGKG_01165 and KEBJDGKG_00176 | -
UDP-3-O-acetylglucosamine deacetylase | H2O + UDP-3-O-[(3R)-3-hydroxytetradecanoyl]-N-acetylglucosamine(2-) -> acetate + UDP-3-O-[(3R)-3-hydroxytetradecanoyl]-alpha-D-glucosamine(1-) | cytosol | 3.5.1.108 | KEBJDGKG_00093 | -
UDP-3-O-(3-hydroxymyristoyl)glucosamine acyltransferase | (R)-3-Hydroxytetradecanoyl-[acyl-carrier protein] + UDP-3-O-[(3R)-3-hydroxytetradecanoyl]-alpha-D-glucosamine(1-) -> Acyl carrier protein + UDP-2,3-bis(3-hydroxytetradecanoyl)glucosamine + hydron | cytosol | - | KEBJDGKG_00174 | -
UDP-sugar hydrolase | UDP-2,3-bis(3-hydroxytetradecanoyl)glucosamine + H2O -> 2 hydron + lipid X(2-) + uridine 5'-monophosphate(2-) | cytosol | - | KEBJDGKG_00513 | -
Lipid A disaccaride synthase | UDP-2,3-bis(3-hydroxytetradecanoyl)glucosamine + lipid X(2-) -> hydron + 2,3,2',3'-tetrakis(3-hydroxytetradecanoyl)-alpha-D-glucosaminyl-1,6-beta-D-glucosamine 1-phosphate(2-) + UDP(3-) | cytosol | - | KEBJDGKG_00177 | -
Tetraacyldisaccharide 4'kinase | ATP(4-) + 2,3,2',3'-tetrakis(3-hydroxytetradecanoyl)-alpha-D-glucosaminyl-1,6-beta-D-glucosamine 1-phosphate(2-) -> ADP(3-) + hydron + lipid IVA(4-) | cytosol | 2.7.1.130 | KEBJDGKG_00932 | -
Endotoxin Synthesis (myristoyl transferase) | KDO(2)-lipid IV(A) with laurate + Myristoyl-ACP (n-C14:0ACP) -> Acyl carrier protein + (Kdo)2-lipid A(6-) (E. coli) | cytosol | - | KEBJDGKG_01913 | -
lipid A transport via ABC system (periplasm) | ATP(4-) [cytosol] + H2O [cytosol] + (Kdo)2-lipid A(6-) (E. coli) [cytosol] -> ADP(3-) [cytosol] + hydron [cytosol] + (Kdo)2-lipid A(6-) (E. coli) [periplasm] + phosphate [cytosol] | several | - | KEBJDGKG_00931 | -
Phosphoethanolamine transferase (c-C16:1) | Phosphatidylethanolamine (dihexadec-9enoyl, n-C16:1) + (Kdo)2-lipid A(6-) (E. coli) -> 1,2-di-palmitoleoyl-2-sn-glycerol + Phosphoethanolamine KDO(2)-lipid (A) | periplasm | - | KEBJDGKG_03770 | -
Phosphoethanolamine lipid A transport via ABC system (periplasm to extracellular) | Phosphoethanolamine KDO(2)-lipid (A) [periplasm] + ATP(4-) [cytosol] + H2O [cytosol] -> Phosphoethanolamine KDO(2)-lipid (A) [extracellular space] + ADP(3-) [cytosol] + hydron [cytosol] + phosphate [cytosol] | several | - | KEBJDGKG_04520 and KEBJDGKG_04519 and KEBJDGKG_03432 and KEBJDGKG_03434 and KEBJDGKG_03433 and KEBJDGKG_00054 and KEBJDGKG_00614 | -
lipid A transport via ABC system (periplasm to extracellular) | ATP(4-) [cytosol] + H2O [cytosol] + (Kdo)2-lipid A(6-) (E. coli) [periplasm] -> ADP(3-) [cytosol] + hydron [cytosol] + (Kdo)2-lipid A(6-) (E. coli) [extracellular space] + phosphate [cytosol] | several | - | KEBJDGKG_04520 and KEBJDGKG_04519 and KEBJDGKG_03432 and KEBJDGKG_03434 and KEBJDGKG_03433 and KEBJDGKG_00054 and KEBJDGKG_00614 | -
Lipid A:hexadecanoate transferase (n-C16:0) (extracellular membrane) | hydron + hexadecanoate + (Kdo)2-lipid A(6-) (E. coli) -> Hepta-acylated KDO(2)-lipid (A) + H2O | extracellular space | - | KEBJDGKG_00596 | -
Phosphoethanolamine transferase (c-C16:1) | Phosphatidylethanolamine (dioctadec-11-enoyl, n-C18:1) + (Kdo)2-lipid A(6-) (E. coli) -> 1,2-di-[(11Z)-octadecenoyl]glycerol + Phosphoethanolamine KDO(2)-lipid (A) | periplasm | - | KEBJDGKG_03770 | -
Endotoxin Synthesis (palmitoleoyl ACP) | Cis-hexadec-9-enoyl-[acyl-carrier protein] (n-C16:1) + (KDO)2-lipid IVA(6-) -> Acyl carrier protein + KDO(2)-lipid IV(A) with palmitoleoyl | cytosol | - | KEBJDGKG_02471 | -
Endotoxin Synthesis (myristoyl transferase) | KDO(2)-lipid IV(A) with palmitoleoyl + Myristoyl-ACP (n-C14:0ACP) -> Acyl carrier protein + Cold adapted KDO(2)-lipid (A) | cytosol | - | KEBJDGKG_01913 | -
Lipid (cold) A transport via ABC system (periplasm) | Cold adapted KDO(2)-lipid (A) [cytosol] + ATP(4-) [cytosol] + H2O [cytosol] -> Cold adapted KDO(2)-lipid (A) [periplasm] + ADP(3-) [cytosol] + hydron [cytosol] + phosphate [cytosol] | several | - | KEBJDGKG_00931 | -
Cold lipid A transport via ABC system (periplasm to extracellular) | Cold adapted KDO(2)-lipid (A) [periplasm] + ATP(4-) [cytosol] + H2O [cytosol] -> Cold adapted KDO(2)-lipid (A) [extracellular space] + ADP(3-) [cytosol] + hydron [cytosol] + phosphate [cytosol] | several | - | KEBJDGKG_04520 and KEBJDGKG_04519 and KEBJDGKG_03432 and KEBJDGKG_03434 and KEBJDGKG_03433 and KEBJDGKG_00054 and KEBJDGKG_00614 | -
enterobacterial common antigen transferase (flippase, cytoplasm to periplasm) | alpha-D-FucNAc4-(1->4)-beta-D-ManNAcA-(1->4)-D-GlcNAc-undecaprenyl diphosphate(3-) [cytosol] -> alpha-D-FucNAc4-(1->4)-beta-D-ManNAcA-(1->4)-D-GlcNAc-undecaprenyl diphosphate(3-) [periplasm] | several | - | KEBJDGKG_04025 | -
Enterobacterial common antigen polymerase (periplasm) | 2 alpha-D-FucNAc4-(1->4)-beta-D-ManNAcA-(1->4)-D-GlcNAc-undecaprenyl diphosphate(3-) -> (enterobacterial common antigen)x2 undecaprenyl-diphosphate + hydron + ditrans,polycis-undecaprenyl diphosphate(3-) | periplasm | - | KEBJDGKG_04018 and KEBJDGKG_04027 | -
Enterobacterial common antigen polymerase (periplasm) | (enterobacterial common antigen)x2 undecaprenyl-diphosphate + alpha-D-FucNAc4-(1->4)-beta-D-ManNAcA-(1->4)-D-GlcNAc-undecaprenyl diphosphate(3-) -> (enterobacterial common antigen)x3 undecaprenyl-diphosphate + hydron + ditrans,polycis-undecaprenyl diphosphate(3-) | periplasm | - | KEBJDGKG_04018 and KEBJDGKG_04027 | -
Enterobacterial common antigen polymerase (periplasm) | (enterobacterial common antigen)x3 undecaprenyl-diphosphate + alpha-D-FucNAc4-(1->4)-beta-D-ManNAcA-(1->4)-D-GlcNAc-undecaprenyl diphosphate(3-) -> (enterobacterial common antigen)x4 undecaprenyl-diphosphate + hydron + ditrans,polycis-undecaprenyl diphosphate(3-) | periplasm | - | KEBJDGKG_04018 and KEBJDGKG_04027 | -
UDP-glucuronate C-4'' decarboxylase | NAD(1-) + UDP-alpha-D-glucuronate(3-) -> CO2 + NADH(2-) + UDP-beta-L-threo-pentopyranos-4-ulose(2-) | cytosol | 1.1.1.305 | KEBJDGKG_02309 | -
UDP-4''-ketopentose:UDP-4-amino-4-deoxy-L-arabinose aminotransferase | L-glutamate(1-) + UDP-beta-L-threo-pentopyranos-4-ulose(2-) <-> 2-oxoglutarate(2-) + UDP-4-amino-4-deoxy-beta-L-arabinopyranose(1-) | cytosol | 2.6.1.87 | KEBJDGKG_02307 | -
UDP-L-Ara4N formyltransferase | (6R)-10-formyltetrahydrofolate(2-) + UDP-4-amino-4-deoxy-beta-L-arabinopyranose(1-) -> hydron + (6S)-5,6,7,8-tetrahydrofolate(2-) + UDP-4-deoxy-4-formamido-beta-L-arabinopyranose(2-) | cytosol | 2.1.2.13 | KEBJDGKG_02309 | -
KDO(2)-lipid IV A transport via ABC system (periplasm to extracellular) | ATP(4-) [cytosol] + H2O [cytosol] + (KDO)2-lipid IVA(6-) [periplasm] -> ADP(3-) [cytosol] + hydron [cytosol] + (KDO)2-lipid IVA(6-) [extracellular space] + phosphate [cytosol] | several | - | KEBJDGKG_04520 and KEBJDGKG_04519 and KEBJDGKG_03432 and KEBJDGKG_03434 and KEBJDGKG_03433 and KEBJDGKG_00054 and KEBJDGKG_00614 | -
3-hydroxybenzoyl-CoA thioesterase | 3-hydroxybenzoyl-CoA(4-) + H2O -> 3-hydroxybenzoic acid + coenzyme A(4-) | cytosol | - | KEBJDGKG_00570 | -
Rhamanosyl-N-acetylglucosamyl-undecaprenyl diphosphate O-acetyltransferase (LPS O16 antigen biosynthesis) | Rhamanosyl-N-acetylglucosamyl-undecaprenyl diphosphate + acetyl-CoA(4-) -> O-acetyl-rhamanosyl-N-acetylglucosamyl-undecaprenyl diphosphate + coenzyme A(4-) | cytosol | - | GAP | -
Glucosyltransferase I (LPS O16 antigen biosynthesis) | O-acetyl-rhamanosyl-N-acetylglucosamyl-undecaprenyl diphosphate + UDP-alpha-D-glucose(2-) -> Glucosyl-O-acetyl-rhamanosyl-N-acetylglucosamyl-undecaprenyl diphosphate + hydron + UDP(3-) | cytosol | - | GAP | -
Galactofuranosyltransferase (LPS O16 antigen biosynthesis) | Glucosyl-O-acetyl-rhamanosyl-N-acetylglucosamyl-undecaprenyl diphosphate + UDP-alpha-D-galactofuranose(2-) -> Galactofuranosyl-glucosyl-O-acetyl-rhamanosyl-N-acetylglucosamyl-undecaprenyl diphosphate + hydron + UDP(3-) | cytosol | - | GAP | -
Glucosyltransferase II (LPS O16 antigen biosynthesis) | Galactofuranosyl-glucosyl-O-acetyl-rhamanosyl-N-acetylglucosamyl-undecaprenyl diphosphate + UDP-alpha-D-glucose(2-) -> O16 antigen undecaprenyl diphosphate + hydron + UDP(3-) | cytosol | - | - | -
O16 antigen (flippase, cytoplasm to periplasm) | O16 antigen undecaprenyl diphosphate [cytosol] -> O16 antigen undecaprenyl diphosphate [periplasm] | several | - | GAP | -
O16 antigen polymerase (periplasm) | (O16 antigen)x2 undecaprenyl diphosphate + O16 antigen undecaprenyl diphosphate -> (O16 antigen)x3 undecaprenyl diphosphate + hydron + ditrans,polycis-undecaprenyl diphosphate(3-) | periplasm | - | GAP | -
O16 antigen polymerase (periplasm) | (O16 antigen)x3 undecaprenyl diphosphate + O16 antigen undecaprenyl diphosphate -> (O16 antigen)x4 undecaprenyl diphosphate + hydron + ditrans,polycis-undecaprenyl diphosphate(3-) | periplasm | - | GAP | -
O16 antigen polymerase (periplasm) | 2 O16 antigen undecaprenyl diphosphate -> (O16 antigen)x2 undecaprenyl diphosphate + hydron + ditrans,polycis-undecaprenyl diphosphate(3-) | periplasm | - | GAP | -

Genes: KEBJDGKG_03864, KEBJDGKG_00513, KEBJDGKG_00177, KEBJDGKG_00932, KEBJDGKG_00935, KEBJDGKG_01126, KEBJDGKG_01913, KEBJDGKG_02471, KEBJDGKG_00197, KEBJDGKG_00245, KEBJDGKG_03852, KEBJDGKG_03285, KEBJDGKG_01266, KEBJDGKG_03431, KEBJDGKG_00174, KEBJDGKG_00093, KEBJDGKG_01165, KEBJDGKG_00176, KEBJDGKG_00596, KEBJDGKG_03862, KEBJDGKG_00931, KEBJDGKG_04018, KEBJDGKG_04027, KEBJDGKG_02311, KEBJDGKG_04025, KEBJDGKG_02309, KEBJDGKG_02307, KEBJDGKG_02308, KEBJDGKG_02310, KEBJDGKG_02313, KEBJDGKG_02312, KEBJDGKG_03854, KEBJDGKG_03853, KEBJDGKG_03861, KEBJDGKG_03770, KEBJDGKG_04520, KEBJDGKG_04519, KEBJDGKG_03432, KEBJDGKG_03434, KEBJDGKG_03433, KEBJDGKG_00054, KEBJDGKG_00614, KEBJDGKG_02239, KEBJDGKG_00570, GAP, KEBJDGKG_03863